Gut microbiome atlas model msp_0337: Amino sugar and nucleotide sugar metabolism
Organism: [Eubacterium] sp. 38 16 & CAG:146 (metagenomic species pangenome msp_0337)
13 reactions.
The model file names no subsystems; reactions are grouped by the subsystem or pathway that their identifiers have in BiGG, VMH, KEGG or MetaCyc, so a group may be only a fragment of its pathway.

reaction | equation | compartment | EC | gene rule | PMID
Hexosaminidase | H2O + Chitobiose -> 2 N-Acetyl-D-glucosamine | cytosol | 3.2.1.52 | - | -
Protein-N(pai)-phosphohistidine:sugar N(pai)-phosphotransferase | H+ + N-Acetyl-D-glucosamine + Protein N-pros-phosphohistidine -> N-Acetyl-D-glucosamine 6-phosphate + Protein histidine | cytosol | 2.7.1.69 | - | -
N-Acetyl-D-glucosamine-6-phosphate amidohydrolase | H2O + N-Acetyl-D-glucosamine 6-phosphate -> Acetate + D-Glucosamine phosphate | cytosol | 3.5.1.25 | - | -
D-Glucosamine-6-phosphate ketol-isomerase(deaminating) | H2O + D-Glucosamine phosphate <-> NH3 + D-fructose-6-phosphate | cytosol | 3.5.99.6 | - | -
D-Glucosamine 1-phosphate 1,6-phosphomutase | D-Glucosamine1-phosphate <-> D-Glucosamine phosphate | cytosol | 5.4.2.10, 5.4.2.2 | - | -
N-Acetyl-D-glucosamine 6-phosphate 2-epimerase | N-Acetyl-D-glucosamine 6-phosphate <-> N-Acetylmannosamine 6-phosphate | cytosol | 5.1.3.9 | - | -
Protein-N(pai)-phosphohistidine:sugar N(pai)-phosphotransferase | N-Acetylmuramate + Protein N-pros-phosphohistidine <-> Protein histidine + MurNAc 6-phosphate | cytosol | 2.7.1.69 | - | -
Acetyl-CoA:D-glucosamine-1-phosphate N-acetyltransferase | Acetyl-CoA + D-Glucosamine1-phosphate -> CoA + H+ + N-Acetyl-D-glucosamine1-phosphate | cytosol | 2.3.1.157, 2.3.1.4 | - | -
UTP:N-acetyl-alpha-D-glucosamine-1-phosphate uridylyltransferase | UTP + N-Acetyl-D-glucosamine1-phosphate <-> PPi + UDP-N-acetylglucosamine | cytosol | 2.7.7.23 | - | -
Phosphoenolpyruvate:UDP-N-acetyl-D-glucosamine | UDP-N-acetylglucosamine + Phosphoenolpyruvate <-> Phosphate + H+ + UDP-N-acetylglucosamine enolpyruvate | cytosol | 2.5.1.7 | - | -
UDP-N-acetylmuramate:NADP+ oxidoreductase | NADH + H+ + UDP-N-acetylglucosamine enolpyruvate -> NAD + UDP-MurNAc | cytosol | 1.1.1.158 | - | -
UDP-N-acetylmuramate:NADP+ oxidoreductase | NADPH + H+ + UDP-N-acetylglucosamine enolpyruvate -> NADP + UDP-MurNAc | cytosol | 1.1.1.158 | - | -
rxn07476 | Undecaprenylphosphate + UDP-L-Ara4FN <-> UDP + Undecaprenyl phosphate alpha-L-Ara4FN | cytosol | 2.7.8.- | - | -